One subsystem of Model Exported from COBRA Toolbox (emilpaulitz/PCM), a genome-scale metabolic model of an organism or community that the file does not name: 7 reactions and 8 genes.

- Adenosine 5-triphosphate + Aspartate => Adenosine 5-diphosphate + Aspartyl-4-phosphate in the chloroplast. ATP:L-aspartate 4-phosphotransferase (EC 2.7.2.4), encoded by ATZin9_1G37800 or ATZin9_3G11120 or ATZin9_5G21120.
- NADP+ + Orthophosphate + Aspartate 4-semialdehyde <=> NADPH + H+, proton + Aspartyl-4-phosphate in the chloroplast. L-Aspartate-4-semialdehyde:NADP+ oxidoreductase (phosphorylating) (EC 1.2.1.11), no gene assigned.
- alpha-Ketoglutarate, 2-Oxoglutarate + Diaminopimelate <=> H2O, water + Glutamate + H+, proton + 2,3,4,5-Tetrahydrodipicolinate in the chloroplast. LL-2,6-diaminoheptanedioate:2-oxoglutarate aminotransferase (EC 2.6.1.83), encoded by ATZin9_4G41060.
- H2O, water + Glutamate + H+, proton + 2,3,4,5-Tetrahydrodipicolinate => alpha-Ketoglutarate, 2-Oxoglutarate + Diaminopimelate in the chloroplast. DAP aminotransferase (EC 2.6.1.83), encoded by ATZin9_4G41060.
- Diaminopimelate <=> meso-Diaminopimelate in the chloroplast. LL-2,6-Diaminoheptanedioate 2-epimerase (EC 5.1.1.7), encoded by ATZin9_3G48910.
- H+, proton + meso-Diaminopimelate => CO2, carbon dioxide + Lysine in the chloroplast. DAP decarboxylase (EC 4.1.1.20), encoded by ATZin9_3G23470 or ATZin9_5G20070.
- Pyruvate + Aspartate 4-semialdehyde => H2O, water + H+, proton + (2S,4S)-4-Hydroxy-2,3,4,5-tetrahydrodipicolinate in the chloroplast. Tetrahydrodipicolinate synthase (EC 4.3.3.7), encoded by ATZin9_2G45490.

Genes: ATZin9_1G37800, ATZin9_3G11120, ATZin9_5G21120, ATZin9_3G48910, ATZin9_4G41060, ATZin9_2G45490, ATZin9_3G23470, ATZin9_5G20070

Subsystem: MetaCyc:L-lysine biosynthesis VI